Arginine and proline metabolism in an organism or community that the file does not name
Subsystem of bin27.mdl (vicru93/Community-scale-metabolic-modelling-in-AD), a genome-scale metabolic model of an organism or community that the file does not name. It holds 17 reactions and 29 genes.
The model file names no subsystems; reactions are grouped by the subsystem or pathway that their identifiers have in BiGG, VMH, KEGG or MetaCyc, so a group may be only a fragment of its pathway.

- 2-Oxoglutarate + N-Acetylornithine ⇌ L-Glutamate + 2-Acetamido-5-oxopentanoate in the cytosol. N2-Acetyl-L-ornithine:2-oxoglutarate aminotransferase (EC 2.6.1.11), encoded by bin27_SPAdes_re-assembly_contigs.fa_assembly.RAST.CDS.1253 and bin27_SPAdes_re-assembly_contigs.fa_assembly.RAST.CDS.1253_mRNA.
- ATP + L-Glutamate → ADP + L-Glutamyl 5-phosphate in the cytosol. ATP:L-glutamate 5-phosphotransferase (EC 2.7.2.11), encoded by bin27_SPAdes_re-assembly_contigs.fa_assembly.RAST.CDS.85_mRNA and bin27_SPAdes_re-assembly_contigs.fa_assembly.RAST.CDS.85.
- NADPH + H+ + L-Glutamyl 5-phosphate → NADP + Phosphate + L-Glutamate5-semialdehyde in the cytosol. L-glutamate-5-semialdehyde:NADP+ 5-oxidoreductase (phosphorylating) (EC 1.2.1.41), encoded by bin27_SPAdes_re-assembly_contigs.fa_assembly.RAST.CDS.84_mRNA and bin27_SPAdes_re-assembly_contigs.fa_assembly.RAST.CDS.84.
- L-Glutamate5-semialdehyde → H2O + H+ + 1-Pyrroline-5-carboxylate in the cytosol. L-glutamate 5-semialdehyde dehydratase (spontaneous), no gene assigned.
- NADP + L-Proline ⇌ NADPH + 2 H+ + 1-Pyrroline-5-carboxylate in the cytosol. L-Proline:NADP+ 5-oxidoreductase (EC 1.5.1.2), encoded by bin27_SPAdes_re-assembly_contigs.fa_assembly.RAST.CDS.996 and bin27_SPAdes_re-assembly_contigs.fa_assembly.RAST.CDS.996_mRNA.
- NAD + L-Proline ⇌ NADH + 2 H+ + 1-Pyrroline-5-carboxylate in the cytosol. L-Proline:NAD+ 5-oxidoreductase (EC 1.5.1.2), encoded by bin27_SPAdes_re-assembly_contigs.fa_assembly.RAST.CDS.996 and bin27_SPAdes_re-assembly_contigs.fa_assembly.RAST.CDS.996_mRNA.
- Acetyl-CoA + L-Glutamate → CoA + H+ + N-Acetyl-L-glutamate in the cytosol. Acetyl-CoA:L-glutamate N-acetyltransferase (EC 2.3.1.1), encoded by bin27_SPAdes_re-assembly_contigs.fa_assembly.RAST.CDS.1255 or (bin27_SPAdes_re-assembly_contigs.fa_assembly.RAST.CDS.1143 and bin27_SPAdes_re-assembly_contigs.fa_assembly.RAST.CDS.1097 and bin27_SPAdes_re-assembly_contigs.fa_assembly.RAST.CDS.1143_mRNA and bin27_SPAdes_re-assembly_contigs.fa_assembly.RAST.CDS.1097_mRNA).
- L-Glutamate + N-Acetylornithine ⇌ Ornithine + N-Acetyl-L-glutamate in the cytosol. N2-Acetyl-L-ornithine:L-glutamate N-acetyltransferase (EC 2.3.1.35), encoded by bin27_SPAdes_re-assembly_contigs.fa_assembly.RAST.CDS.1255.
- Ornithine + Carbamoylphosphate → Phosphate + H+ + Citrulline in the cytosol. Carbamoyl-phosphate:L-ornithine carbamoyltransferase (EC 2.1.3.3), encoded by bin27_SPAdes_re-assembly_contigs.fa_assembly.RAST.CDS.1252 and bin27_SPAdes_re-assembly_contigs.fa_assembly.RAST.CDS.1252_mRNA and bin27_SPAdes_re-assembly_contigs.fa_assembly.RAST.CDS.1360 and bin27_SPAdes_re-assembly_contigs.fa_assembly.RAST.CDS.1360_mRNA.
- Ornithine + H+ → CO2 + Putrescine in the cytosol. L-ornithine carboxy-lyase (putrescine-forming) (EC 4.1.1.17), no gene assigned.
- NADPH + H+ + Putrescine + L-Aspartate4-semialdehyde ⇌ H2O + NADP + (2S)-2-amino-5-[(3-aminopropyl)amino]pentanoate in the cytosol. carboxyspermidine:NADP+ oxidoreductase (EC 1.5.1.43, 1.5.1.-), encoded by bin27_SPAdes_re-assembly_contigs.fa_assembly.RAST.CDS.1402 and bin27_SPAdes_re-assembly_contigs.fa_assembly.RAST.CDS.1402_mRNA.
- H+ + (2S)-2-amino-5-[(3-aminopropyl)amino]pentanoate → CO2 + Spermidine in the cytosol. carboxyspermidine carboxy-lyase (spermidine-forming) (EC 4.1.1.-, 4.1.1.96), encoded by bin27_SPAdes_re-assembly_contigs.fa_assembly.RAST.CDS.1401_mRNA and bin27_SPAdes_re-assembly_contigs.fa_assembly.RAST.CDS.1401.
- ATP + N-Acetyl-L-glutamate ⇌ ADP + n-acetylglutamyl-phosphate in the cytosol. ATP:N-acetyl-L-glutamate 5-phosphotransferase (EC 2.7.2.8), encoded by bin27_SPAdes_re-assembly_contigs.fa_assembly.RAST.CDS.1254_mRNA and bin27_SPAdes_re-assembly_contigs.fa_assembly.RAST.CDS.1254.
- NADPH + H+ + n-acetylglutamyl-phosphate → NADP + Phosphate + 2-Acetamido-5-oxopentanoate in the cytosol. N-acetyl-L-glutamate-5-semialdehyde:NADP+ 5-oxidoreductase (phosphrylating) (EC 1.2.1.38), encoded by bin27_SPAdes_re-assembly_contigs.fa_assembly.RAST.CDS.1256_mRNA and bin27_SPAdes_re-assembly_contigs.fa_assembly.RAST.CDS.1256.
- L-Arginine + H+ → CO2 + Agmatine in the cytosol. L-arginine carboxy-lyase (agmatine-forming) (EC 4.1.1.19), encoded by bin27_SPAdes_re-assembly_contigs.fa_assembly.RAST.CDS.2078_mRNA and bin27_SPAdes_re-assembly_contigs.fa_assembly.RAST.CDS.2078.
- H2O + Agmatine → Urea + Putrescine in the cytosol. Agmatine amidinohydrolase (EC 3.5.3.11), encoded by bin27_SPAdes_re-assembly_contigs.fa_assembly.RAST.CDS.1403 and bin27_SPAdes_re-assembly_contigs.fa_assembly.RAST.CDS.1403_mRNA.
- Phosphocreatine → Phosphate + Creatinine in the cytosol. rxn05129, no gene assigned.